Amino sugar and nucleotide sugar metabolism - Lactobacillus amylovorus GRL 1112
KEGG pathway lam00520
Organism: Lactobacillus amylovorus GRL 1112 (Prokaryotes > Bacteria > Bacilli > Lactobacillus)
Derived from the reference map by orthology, which does not show that the pathway is active here.
Class: Metabolism > Glycan biosynthesis and metabolism

[UDP-MurNAc biosynthesis, Fru-6P => UDP-MurNAc (module M00995, complete in this genome)]
Step 1: D-Fructose 6-phosphate => D-Glucosamine 6-phosphate. L-Glutamine + D-Fructose 6-phosphate <=> L-Glutamate + D-Glucosamine 6-phosphate (R00768, EC 2.6.1.16). Catalysed by glutamine---fructose-6-phosphate transaminase (isomerizing): LA2_02450.
Step 2: D-Glucosamine 6-phosphate <=> alpha-D-Glucosamine 1-phosphate. alpha-D-Glucosamine 1-phosphate <=> D-Glucosamine 6-phosphate (R02060, EC 5.4.2.10). Catalysed by phosphoglucosamine mutase: glmM (LA2_03705).
Step 3: alpha-D-Glucosamine 1-phosphate => N-Acetyl-alpha-D-glucosamine 1-phosphate. Acetyl-CoA + alpha-D-Glucosamine 1-phosphate <=> CoA + N-Acetyl-alpha-D-glucosamine 1-phosphate (R05332, EC 2.3.1.157). Catalysed by bifunctional UDP-N-acetylglucosamine pyrophosphorylase / glucosamine-1-phosphate N-acetyltransferase: glmU (LA2_01245).
Step 4: N-Acetyl-alpha-D-glucosamine 1-phosphate => UDP-N-acetyl-alpha-D-glucosamine. UTP + N-Acetyl-alpha-D-glucosamine 1-phosphate <=> Diphosphate + UDP-N-acetyl-alpha-D-glucosamine (R00416, EC 2.7.7.23). Catalysed by bifunctional UDP-N-acetylglucosamine pyrophosphorylase / glucosamine-1-phosphate N-acetyltransferase: glmU.
Step 5: UDP-N-acetyl-alpha-D-glucosamine => UDP-N-acetyl-3-(1-carboxyvinyl)-D-glucosamine. Phosphoenolpyruvate + UDP-N-acetyl-alpha-D-glucosamine <=> UDP-N-acetyl-3-(1-carboxyvinyl)-D-glucosamine + Orthophosphate (R00660, EC 2.5.1.7). Catalysed by UDP-N-acetylglucosamine 1-carboxyvinyltransferase: LA2_01310.
Step 6: UDP-N-acetyl-3-(1-carboxyvinyl)-D-glucosamine => UDP-N-acetylmuramate. UDP-N-acetylmuramate + NAD+ <=> UDP-N-acetyl-3-(1-carboxyvinyl)-D-glucosamine + NADH + H+ (R03191, EC 1.3.1.98). Catalysed by UDP-N-acetylmuramate dehydrogenase: murB (LA2_03670). Alternatively: UDP-N-acetylmuramate + NADP+ <=> UDP-N-acetyl-3-(1-carboxyvinyl)-D-glucosamine + NADPH + H+ (R03192, EC 1.3.1.98). Catalysed by UDP-N-acetylmuramate dehydrogenase: murB.

[UDP-Gal biosynthesis, Gal => UDP-Gal (module M00554, complete in this genome)]
Step 1: alpha-D-Galactose => alpha-D-Galactose 1-phosphate. ATP + alpha-D-Galactose <=> ADP + alpha-D-Galactose 1-phosphate (R01092, EC 2.7.1.6). Catalysed by galactokinase: LA2_08325.
Step 2: alpha-D-Galactose 1-phosphate <=> UDP-alpha-D-galactose. UDP-glucose + alpha-D-Galactose 1-phosphate <=> D-Glucose 1-phosphate + UDP-alpha-D-galactose (R00955, EC 2.7.7.12). Catalysed by UDPglucose--hexose-1-phosphate uridylyltransferase: LA2_08320.

[UDP-Glc biosynthesis, Glc => UDP-Glc (module M00549, partly present)]
Step 1: alpha-D-Glucose => alpha-D-Glucose 6-phosphate. Reaction R01786 or R02189. No gene is listed for this step.
Step 2: alpha-D-Glucose 6-phosphate <=> D-Glucose 1-phosphate. D-Glucose 1-phosphate <=> alpha-D-Glucose 6-phosphate (R00959, EC 5.4.2.2). Catalysed by phosphoglucomutase: LA2_03535.
Step 3: D-Glucose 1-phosphate <=> UDP-glucose. UTP + D-Glucose 1-phosphate <=> Diphosphate + UDP-glucose (R00289, EC 2.7.7.9). Catalysed by UTP--glucose-1-phosphate uridylyltransferase: LA2_03235, LA2_09485.

[Further reactions]
D-Fructose 6-phosphate <=> D-Mannose 6-phosphate. D-Mannose 6-phosphate <=> D-Fructose 6-phosphate (R00772, EC 5.3.1.8). Catalysed by mannose-6-phosphate isomerase: LA2_03955.
UDP-glucose <=> UDP-alpha-D-galactose (R00291, EC 5.1.3.2). Catalysed by UDP-glucose 4-epimerase: LA2_08370.
D-Glucosamine 6-phosphate => D-Fructose 6-phosphate. D-Glucosamine 6-phosphate + H2O <=> D-Fructose 6-phosphate + Ammonia (R00765, EC 3.5.99.6). Catalysed by glucosamine-6-phosphate deaminase: LA2_10610.
UDP-N-acetyl-alpha-D-glucosamine <=> UDP-N-acetyl-D-mannosamine (R00420, EC 5.1.3.14). Catalysed by UDP-N-acetylglucosamine 2-epimerase (non-hydrolysing): LA2_03210.
N-Acetyl-D-glucosamine 6-phosphate => D-Glucosamine 6-phosphate. N-Acetyl-D-glucosamine 6-phosphate + H2O <=> D-Glucosamine 6-phosphate + Acetate (R02059, EC 3.5.1.25). Catalysed by N-acetylglucosamine-6-phosphate deacetylase: LA2_00800.
N-Acetyl-D-glucosamine => N-Acetyl-D-glucosamine 6-phosphate. Protein N(pi)-phospho-L-histidine + N-Acetyl-D-glucosamine <=> Protein histidine + N-Acetyl-D-glucosamine 6-phosphate (R05199, EC 2.7.1.193). Catalysed by sugar PTS system EIIA component: LA2_03160.
Chitobiose => N-Acetyl-D-glucosamine. Chitobiose + H2O <=> 2 N-Acetyl-D-glucosamine (R00022, EC 3.2.1.52). Catalysed by beta-N-acetylhexosaminidase: LA2_04095.
N-Acetylmuramate => N-Acetylmuramic acid 6-phosphate. N-Acetylmuramate + Protein N(pi)-phospho-L-histidine <=> N-Acetylmuramic acid 6-phosphate + Protein histidine (R08559, EC 2.7.1.192). Catalysed by sugar PTS system EIIA component: LA2_03160.
alpha-D-Glucose 6-phosphate <=> beta-D-Fructose 6-phosphate (R02740, EC 5.3.1.9). Catalysed by glucose-6-phosphate isomerase: pgi (LA2_03985).
alpha-D-Glucose 6-phosphate <=> D-Fructose 6-phosphate (R13199, EC 5.3.1.9). Catalysed by glucose-6-phosphate isomerase: pgi.
D-Glucose 1-phosphate <=> ADP-glucose. ATP + D-Glucose 1-phosphate <=> Diphosphate + ADP-glucose (R00948, EC 2.7.7.27). Catalysed by glucose-1-phosphate adenylyltransferase: glgC (LA2_03510), LA2_03515.
D-Glucose 1-phosphate => dTDP-glucose. dTTP + D-Glucose 1-phosphate <=> Diphosphate + dTDP-glucose (R02328, EC 2.7.7.24). Catalysed by glucose-1-phosphate thymidylyltransferase: LA2_09610.
D-Mannose => D-Mannose 6-phosphate. Protein N(pi)-phospho-L-histidine + D-Mannose <=> Protein histidine + D-Mannose 6-phosphate (R02630, EC 2.7.1.191). Catalysed by mannose PTS system EIIA component: LA2_09445; mannose PTS system EIIAB component: LA2_02400; mannose PTS system EIIC component: LA2_02405; mannose PTS system EIID component: LA2_02410.
D-Fructose => D-Fructose 6-phosphate. ATP + D-Fructose <=> ADP + D-Fructose 6-phosphate (R00760, EC 2.7.1.4). Catalysed by fructokinase: LA2_00075.
D-Glucose => alpha-D-Glucose 6-phosphate. Protein N(pi)-phospho-L-histidine + D-Glucose <=> Protein histidine + alpha-D-Glucose 6-phosphate (R02738, EC 2.7.1.199). Catalysed by sugar PTS system EIIA component: LA2_03160.
N-Acetyl-D-galactosamine => N-Acetyl-D-galactosamine 6-phosphate. N-Acetyl-D-galactosamine + Protein N(pi)-phospho-L-histidine <=> N-Acetyl-D-galactosamine 6-phosphate + Protein histidine (R08366, EC 2.7.1.-). Catalysed by N-acetylgalactosamine PTS system EIIA component: LA2_08660.
D-Galactosamine => D-Galactosamine 6-phosphate. D-Galactosamine + Protein N(pi)-phospho-L-histidine <=> D-Galactosamine 6-phosphate + Protein histidine (R08367, EC 2.7.1.-). Catalysed by N-acetylgalactosamine PTS system EIIA component: LA2_08660.

[Modules complete in this genome]
UDP-Gal biosynthesis, Gal => UDP-Gal (M00554)
UDP-GlcNAc biosynthesis, prokaryotes, Fru-6P => UDP-GlcNAc (M00909)
UDP-MurNAc biosynthesis, Fru-6P => UDP-MurNAc (M00995)
